Starch and sucrose metabolism in Limosilactobacillus fermentum
Subsystem of Lactobacillus fermentum strain NCC2970 (Tjmoutinho/Lactobacillus), a genome-scale metabolic model of Limosilactobacillus fermentum. It holds 5 reactions and 3 genes.
The model file names no subsystems; reactions are grouped by the subsystem or pathway that their identifiers have in BiGG, VMH, KEGG or MetaCyc, so a group may be only a fragment of its pathway.

reaction | equation | compartment | EC | gene rule | PMID
alpha,alpha-Trehalose:orthophosphate beta-D-glucosyltransferase | Phosphate + TRHL <-> D-Glucose + beta-D-Glucose 1-phosphate | cytosol | 2.4.1.64 | 1613__SBML_DOTpSBML_DOT__peg_._961 | -
Maltose:phosphate 1-beta-D-glucosyltransferase | Phosphate + Maltose <-> D-Glucose + beta-D-Glucose 1-phosphate | cytosol | 2.4.1.8 | 1613__SBML_DOTpSBML_DOT__peg_._961 | -
Maltodextrin glucosidase (maltotriose) | H2O + Amylotriose <-> D-Glucose + Maltose | cytosol | 2.4.1.8, 3.2.1.20 | 1613__SBML_DOTpSBML_DOT__peg_._1662 | -
maltose glucohydrolase | H2O + Maltose -> 2 D-Glucose | cytosol | 3.2.1.20 | 1613__SBML_DOTpSBML_DOT__peg_._1662 | -
beta-D-Glucose 1-phosphate 1,6-phosphomutase | beta-D-Glucose 1-phosphate <-> beta-D-Glucose 6-phosphate | cytosol | 5.4.2.6 | 1613__SBML_DOTpSBML_DOT__peg_._963 or 1613__SBML_DOTpSBML_DOT__peg_._963 | -